Cardiolipin Biosynthesis CL(10:0/i-16:0/a-17:0/i-19:0) (SMP0181780)

Organism: Homo sapiens
Category: Metabolic

Summary:
Cardiolipin (CL) is an important component of the inner mitochondrial membrane where it constitutes about 20% of the total lipid composition. It is essential for the optimal function of numerous enzymes that are involved in mitochondrial energy metabolism (Wikipedia). Cardiolipin biosynthesis occurs mainly in the mitochondria, but there also exists an alternative synthesis route for CDP-diacylglycerol that takes place in the endoplasmic reticulum. This second route may supplement this pathway. All membrane-localized enzymes are coloured dark green in the image. First, dihydroxyacetone phosphate (or glycerone phosphate) from glycolysis is used by the cytosolic enzyme glycerol-3-phosphate dehydrogenase [NAD(+)] to synthesize sn-glycerol 3-phosphate. Second, the mitochondrial outer membrane enzyme glycerol-3-phosphate acyltransferase esterifies an acyl-group to the sn-1 position of sn-glycerol 3-phosphate to form 1-acyl-sn-glycerol 3-phosphate (lysophosphatidic acid or LPA). Third, the enzyme 1-acyl-sn-glycerol-3-phosphate acyltransferase converts LPA into phosphatidic acid (PA or 1,2-diacyl-sn-glycerol 3-phosphate) by esterifying an acyl-group to the sn-2 position of the glycerol backbone. PA is then transferred to the inner mitochondrial membrane to continue cardiolipin synthesis. Fourth, magnesium-dependent phosphatidate cytidylyltransferase catalyzes the conversion of PA into CDP-diacylglycerol. Fifth, CDP-diacylglycerol--glycerol-3-phosphate 3-phosphatidyltransferase synthesizes phosphatidylglycerophosphate (PGP). Sixth, phosphatidylglycerophosphatase and protein-tyrosine phosphatase dephosphorylates PGP to form phosphatidylglycerol (PG). Last, cardiolipin synthase catalyzes the synthesis of cardiolipin by transferring a phosphatidyl group from a second CDP-diacylglycerol to PG. It requires a divalent metal cation cofactor.

Reactions among these elements:
1. Dihydroxyacetone phosphate + NADH => Glycerol 3-phosphate + NAD; catalysed by Glycerol-3-phosphate dehydrogenase [NAD(+)], cytoplasmic (GPD1)
2. Decanoyl-CoA + Glycerol 3-phosphate => Coenzyme A + LysoPA(10:0/0:0); catalysed by Glycerol-3-phosphate acyltransferase (GPAM), glycerol-3-phosphate acyltransferase
3. LysoPA(10:0/0:0) + Isohexadecanoyl-CoA => Coenzyme A + PA(10:0/i-16:0); catalysed by 1-Acyl-sn-glycerol-3-phosphate acyltransferase epsilon

Proteins:
Glycerol-3-phosphate dehydrogenase [NAD(+)], cytoplasmic (GPD1, P21695); 1-Acyl-sn-glycerol-3-phosphate acyltransferase epsilon (AGPAT5, Q9NUQ2); Phosphatidate cytidylyltransferase 2 (CDS2, O95674); CDP-diacylglycerol--glycerol-3-phosphate 3-phosphatidyltransferase, mitochondrial (PGS1, Q32NB8); Phosphatidylglycerophosphatase and protein-tyrosine phosphatase 1 (PTPMT1, Q8WUK0); Cardiolipin synthase (CRLS1, Q9UJA2); Glycerol-3-phosphate acyltransferase

Genes in the diagram:
GPAM

Metabolites:
CDP-DG(a-17:0/i-19:0); Coenzyme A; Cytidine monophosphate; Cytidine triphosphate; Decanoyl-CoA; Dihydroxyacetone phosphate; Glycerol 3-phosphate; Hydrogen Ion; Isohexadecanoyl-CoA; LysoPA(10:0/0:0); NAD; NADH; PA(10:0/i-16:0); PG(16:0/16:0); Phosphate; Pyrophosphate; Water

References:
PMID 16678169, PMID 21173190, PMID 22409430, PMID 18238778, PMID 16460752, PMID 24549054, PMID 7772607, PMID 14702039, PMID 17974005